Heme synthesis in Escherichia coli DEC10F
Subsystem of AGORA2 Escherichia coli DEC10F, a genome-scale metabolic model of Escherichia coli DEC10F, version 2.01. It holds 9 reactions and 10 genes.

reaction | equation | compartment | EC | gene rule | PMID
FCLTc: Ferrochelatase, Cytosol | Fe2+ + Protoporphyrin -> 2 H+ + Protoheme | cytosol | - | BD14_RS22725 | -
HEMEOS: Heme O synthase | Farnesyl diphosphate + H2O + Protoheme -> Heme O + Diphosphate | cytosol | 2.5.1.- | BD14_RS22960 | -
G1SAT: glutamate-1-semialdehyde aminotransferase | L-Glutamate 1-semialdehyde <-> 5-Amino-4-oxopentanoate | cytosol | 5.4.3.8 | BD14_RS24630 | -
PPBNGS: Porphobilinogen Synthase | 2 5-Amino-4-oxopentanoate -> 2 H2O + H+ + Porphobilinogen | cytosol | 4.2.1.24 | BD14_RS23250 | -
HMBS: Hydroxymethylbilane Synthase | H2O + 4 Porphobilinogen -> Hydroxymethylbilane + 4 Ammonium | cytosol | 2.5.1.61, 4.3.1.8 | BD14_RS03715 | -
UPP3S: Uroporphyrinogen-Iii Synthase | Hydroxymethylbilane -> H2O + Uroporphyrinogen III | cytosol | 4.2.1.75 | BD14_RS03710 or (BD14_RS23410 or WP_001275861.1) | -
UPPDC1: Uroporphyrinogen Decarboxylase (Uroporphyrinogen Iii) | 4 H+ + Uroporphyrinogen III -> 4 CO2 + Coproporphyrinogen III | cytosol | 4.1.1.37 | BD14_RS02130 | -
CPPPGO: Coproporphyrinogen Oxidase (O2 Required) | Coproporphyrinogen III + 2 H+ + O2 -> 2 CO2 + 2 H2O + Protoporphyrinogen IX | cytosol | 1.3.3.3 | BD14_RS10435 | -
UPPDC2b: uroporphyrinogen decarboxylase (uroporphyrinogen I) | UroporphyrinogenI + 4 H+ -> 4 CO2 + Coproporphyrinogen I | cytosol | 4.1.1.37 | BD14_RS02130 | -